Cardiolipin Biosynthesis CL(8:0/14:0/i-20:0/i-20:0) (SMP0230489)

Organism: Homo sapiens
Category: Metabolite Pathway / Metabolic

Description:
Cardiolipin (CL) is an important component of the inner mitochondrial membrane where it constitutes about 20% of the total lipid composition. It is essential for the optimal function of numerous enzymes that are involved in mitochondrial energy metabolism (Wikipedia). Cardiolipin biosynthesis occurs mainly in the mitochondria, but there also exists an alternative synthesis route for CDP-diacylglycerol that takes place in the endoplasmic reticulum. This second route may supplement this pathway. All membrane-localized enzymes are coloured dark green in the image. First, dihydroxyacetone phosphate (or glycerone phosphate) from glycolysis is used by the cytosolic enzyme glycerol-3-phosphate dehydrogenase [NAD(+)] to synthesize sn-glycerol 3-phosphate. Second, the mitochondrial outer membrane enzyme glycerol-3-phosphate acyltransferase esterifies an acyl-group to the sn-1 position of sn-glycerol 3-phosphate to form 1-acyl-sn-glycerol 3-phosphate (lysophosphatidic acid or LPA). Third, the enzyme 1-acyl-sn-glycerol-3-phosphate acyltransferase converts LPA into phosphatidic acid (PA or 1,2-diacyl-sn-glycerol 3-phosphate) by esterifying an acyl-group to the sn-2 position of the glycerol backbone. PA is then transferred to the inner mitochondrial membrane to continue cardiolipin synthesis. Fourth, magnesium-dependent phosphatidate cytidylyltransferase catalyzes the conversion of PA into CDP-diacylglycerol. Fifth, CDP-diacylglycerol--glycerol-3-phosphate 3-phosphatidyltransferase synthesizes phosphatidylglycerophosphate (PGP). Sixth, phosphatidylglycerophosphatase and protein-tyrosine phosphatase dephosphorylates PGP to form phosphatidylglycerol (PG). Last, cardiolipin synthase catalyzes the synthesis of cardiolipin by transferring a phosphatidyl group from a second CDP-diacylglycerol to PG. It requires a divalent metal cation cofactor.

Proteins:
Glycerol-3-phosphate dehydrogenase [NAD(+)], cytoplasmic (GPD1, P21695); 1-Acyl-sn-glycerol-3-phosphate acyltransferase epsilon (AGPAT5, Q9NUQ2); Phosphatidate cytidylyltransferase 2 (CDS2, O95674); CDP-diacylglycerol--glycerol-3-phosphate 3-phosphatidyltransferase, mitochondrial (PGS1, Q32NB8); Phosphatidylglycerophosphatase and protein-tyrosine phosphatase 1 (PTPMT1, Q8WUK0); Cardiolipin synthase (CRLS1, Q9UJA2); Glycerol-3-phosphate acyltransferase

Genes in the diagram:
GPAM

Metabolites:
CDP-DG(i-20:0/i-20:0); Coenzyme A; Cytidine monophosphate; Cytidine triphosphate; Dihydroxyacetone phosphate; Glycerol 3-phosphate; Hydrogen Ion; LysoPA(8:0/0:0); NAD; NADH; Octanoyl-CoA; PA(8:0/14:0); PG(16:0/16:0); Phosphate; Pyrophosphate; Tetradecanoyl-CoA ; Water

Reactions among these elements:
1. Dihydroxyacetone phosphate + NADH => Glycerol 3-phosphate + NAD; catalysed by Glycerol-3-phosphate dehydrogenase [NAD(+)], cytoplasmic (GPD1)
2. Octanoyl-CoA + Glycerol 3-phosphate => Coenzyme A + LysoPA(8:0/0:0); catalysed by Glycerol-3-phosphate acyltransferase (GPAM)
3. LysoPA(8:0/0:0) + Tetradecanoyl-CoA  => Coenzyme A + PA(8:0/14:0); catalysed by 1-Acyl-sn-glycerol-3-phosphate acyltransferase epsilon

References:
PMID 16678169, PMID 21173190, PMID 22409430, PMID 18238778, PMID 24549054, PMID 7772607, PMID 14702039, PMID 17974005